SRR9220398.asm1 (Gibbons-Lab/2021_microbiome_course_data): Cofactor and Prosthetic Group Biosynthesis
Organism: an organism or community that the file does not name
105 reactions and 91 genes.
The model file names no subsystems; reactions are grouped by the subsystem or pathway that their identifiers have in BiGG, VMH, KEGG or MetaCyc, so a group may be only a fragment of its pathway.

1. P-aminobenzoyl-glutamate hydrolase
   4-aminobenzoyl-glutamate + H2O ⇌ 4-Aminobenzoate + L-Glutamate  (cytosol)
   Genes: k141_261_44 and k141_402_3

2. Dihydrofolate synthase, EC 6.3.2.12, 6.3.2.17
   ATP + Dihydropteroate + L-Glutamate → ADP + 7,8-Dihydrofolate + H+ + Phosphate  (cytosol)
   Genes: k141_206_2 or k141_22_2
   Rhea 23584, 23585; KEGG R02237; MetaNetX MNXR140043

3. Dihydrofolate reductase, EC 1.5.1.3
   7,8-Dihydrofolate + H+ + Nicotinamide adenine dinucleotide phosphate - reduced ⇌ Nicotinamide adenine dinucleotide phosphate + 5,6,7,8-Tetrahydrofolate  (cytosol)
   Genes: k141_494_63 or k141_494_64 or k141_579_10 or k141_613_16
   Rhea 15009, 15010; KEGG R00939; MetaNetX MNXR97401

4. Glutamyl-tRNA synthetase, EC 6.1.1.17, 6.1.1.24
   ATP + L-Glutamate + TRNA (Glu) → AMP + L-Glutamyl-tRNA(Glu) + Diphosphate  (cytosol)
   Genes: k141_434_6
   KEGG R05578; MetaNetX MNXR100295

5. Glutamyl-tRNA reductase, EC 1.2.1.70
   L-Glutamyl-tRNA(Glu) + H+ + Nicotinamide adenine dinucleotide phosphate - reduced → L-Glutamate 1-semialdehyde + Nicotinamide adenine dinucleotide phosphate + TRNA (Glu)  (cytosol)
   KEGG R04109; MetaNetX MNXR100294

6. Glutamate-1-semialdehyde aminotransferase, EC 5.4.3.8
   L-Glutamate 1-semialdehyde ⇌ 5-Amino-4-oxopentanoate  (cytosol)
   Rhea 14265, 14266; KEGG R02272; MetaNetX MNXR99850

7. Porphobilinogen synthase, EC 4.2.1.24
   2 5-Amino-4-oxopentanoate → 2 H2O + H+ + Porphobilinogen  (cytosol)
   Rhea 24064, 24065; KEGG R00036; MetaNetX MNXR103095

8. Hydroxymethylbilane synthase, EC 2.5.1.61, 4.3.1.8
   H2O + 4 Porphobilinogen → Hydroxymethylbilane + 4 Ammonium  (cytosol)
   Rhea 13185, 13186; KEGG R00084; MetaNetX MNXR100658

9. Uroporphyrinogen-III synthase, EC 4.2.1.75
   Hydroxymethylbilane → H2O + Uroporphyrinogen III  (cytosol)
   Rhea 18965, 18966; KEGG R03165; MetaNetX MNXR105139

10. Uroporphyrinogen decarboxylase (uroporphyrinogen III), EC 4.1.1.37
   4 H+ + Uroporphyrinogen III → 4 CO2 + Coproporphyrinogen III  (cytosol)
   Rhea 19865, 19866; KEGG R03197; MetaNetX MNXR105140

11. Coproporphyrinogen oxidase (O2 required), EC 1.3.3.3
   Coproporphyrinogen III + 2 H+ + O2 → 2 CO2 + 2 H2O + Protoporphyrinogen IX  (cytosol)
   Genes: k141_415_11
   Rhea 18257, 18258; KEGG R03220; MetaNetX MNXR96880

12. Protoporphyrinogen oxidase (aerobic), EC 1.3.3.4
   1.5 O2 + Protoporphyrinogen IX → 3 H2O + Protoporphyrin  (cytosol)
   Genes: k141_205_41
   MetaNetX MNXR103128

13. Ferrochelatase, EC 4.99.1.1
   Fe2+ + Protoporphyrin → 2 H+ + Protoheme  (cytosol)
   Rhea 22584, 22585; KEGG R00310; MetaNetX MNXR99471

14. Oxygen Independent coproporphyrinogen-III oxidase, EC 1.3.98.3, 1.3.99.22
   2 S-Adenosyl-L-methionine + Coproporphyrinogen III → 2 CO2 + 2 5'-Deoxyadenosine + 2 L-Methionine + Protoporphyrinogen IX  (cytosol)
   Genes: k141_415_11
   Rhea 15425, 15426; KEGG R06895; MetaNetX MNXR96881

15. 5'-deoxyadenosine nuclosidase
   5'-Deoxyadenosine + H2O → 5'-deoxyribose + Adenine  (cytosol)
   Genes: k141_1405_2
   Rhea 29859, 29860; MetaNetX MNXR95069

16. Pyridoxal 5-phosphate synthase, EC 4.3.3.6
   Glyceraldehyde 3-phosphate + L-Glutamine + D-Ribulose 5-phosphate ⇌ L-Glutamate + 3 H2O + H+ + Phosphate + Pyridoxal 5'-phosphate  (cytosol)
   Genes: k141_95_3
   KEGG R07456; MetaNetX MNXR103369

17. D-alanine transaminase
   D-Alanine + Pyridoxal 5'-phosphate → Pyridoxamine 5'-phosphate + Pyruvate  (cytosol)
   Genes: k141_205_43
   Rhea 28562, 28563; KEGG R01147; MetaNetX MNXR95697

18. Hypothetical enyme, EC 3.1.3.74
   H2O + Pyridoxamine 5'-phosphate → Phosphate + Pyridoxamine  (cytosol)
   Genes: k141_1197_50
   Rhea 25135, 25136; KEGG R02494; MetaNetX MNXR100763

19. Pyridoxamine kinase, EC 2.7.1.35
   ATP + Pyridoxamine → ADP + H+ + Pyridoxamine 5'-phosphate  (cytosol)
   Genes: k141_494_136
   Rhea 25104, 25105; KEGG R02493; MetaNetX MNXR103357

20. Pyridoxamine 5'-phosphate oxidase, EC 1.4.3.5
   H2O + O2 + Pyridoxamine 5'-phosphate → Hydrogen peroxide + Ammonium + Pyridoxal 5'-phosphate  (cytosol)
   Genes: k141_588_9
   Rhea 15817, 15818; KEGG R00277; MetaNetX MNXR103355

21. Alanine transaminase
   L-Alanine + Pyridoxal 5'-phosphate → Pyridoxamine 5'-phosphate + Pyruvate  (cytosol)
   Genes: k141_205_43
   Rhea 30023, 30024; MetaNetX MNXR95699

22. 1-deoxy-D-xylulose 5-phosphate synthase, EC 2.2.1.7
   Glyceraldehyde 3-phosphate + H+ + Pyruvate → CO2 + 1-deoxy-D-xylulose 5-phosphate  (cytosol)
   Genes: k141_96_70
   Rhea 12605, 12606; KEGG R05636; MetaNetX MNXR97831

23. 1-deoxy-D-xylulose reductoisomerase, EC 1.1.1.267
   1-deoxy-D-xylulose 5-phosphate + H+ + Nicotinamide adenine dinucleotide phosphate - reduced → 2-C-methyl-D-erythritol 4-phosphate + Nicotinamide adenine dinucleotide phosphate  (cytosol)
   Rhea 13717, 13718; KEGG R05688; MetaNetX MNXR97830

24. Thiazole phosphate synthesis
   ATP + L-Cysteine + 1-deoxy-D-xylulose 5-phosphate + L-Tyrosine → 4-Hydroxy-benzyl alcohol + 4-Methyl-5-(2-phosphoethyl)-thiazole + L-Alanine + AMP + CO2 + H2O + H+ + Diphosphate  (cytosol)
   Genes: k141_205_5 or k141_205_64 or (k141_205_5 and k141_283_14) or (k141_283_14 and k141_496_14)
   MetaNetX MNXR104858

25. Thiamine-phosphate diphosphorylase, EC 2.5.1.3
   2-Methyl-4-amino-5-hydroxymethylpyrimidine diphosphate + 4-Methyl-5-(2-phosphoethyl)-thiazole + H+ → Diphosphate + Thiamin monophosphate  (cytosol)
   Genes: k141_494_136
   Rhea 22328, 22329; KEGG R03223; MetaNetX MNXR104908

26. Pyridoxal 5-phosphate phosphatase, EC 3.1.3.74
   H2O + Pyridoxal 5'-phosphate → Phosphate + Pyridoxal  (cytosol)
   Genes: k141_1197_50 or k141_411_2 or k141_420_3 or k141_664_3 or k141_731_5
   Rhea 20533, 20534; KEGG R00173; MetaNetX MNXR103368

27. Pyridoxal kinase, EC 2.7.1.35
   ATP + Pyridoxal → ADP + H+ + Pyridoxal 5'-phosphate  (cytosol)
   Genes: k141_494_136
   Rhea 10224, 10225; KEGG R00174; MetaNetX MNXR103361

28. 4-Hydroxy-L-threonine kinase, EC 2.7.1
   4-Hydroxy-L-threonine + ATP → ADP + H+ + O-Phospho-4-hydroxy-L-threonine  (cytosol)
   Genes: k141_766_14
   Rhea 28787, 28788; MetaNetX MNXR95023

29. 4-amino-4-deoxychorismate synthase, EC 2.6.1.85
   Chorismate + L-Glutamine → 4-amino-4-deoxychorismate + L-Glutamate  (cytosol)
   Genes: k141_1420_6 or k141_1420_7 or k141_620_4 or (k141_1420_6 and k141_1420_7)
   Rhea 11672, 11673; KEGG R01716; MetaNetX MNXR95440

30. 4-aminobenzoate synthase, EC 4.1.3.38
   4-amino-4-deoxychorismate → 4-Aminobenzoate + H+ + Pyruvate  (cytosol)
   Genes: k141_1420_6 or k141_342_1
   Rhea 16201, 16202; KEGG R05553; MetaNetX MNXR95436

31. 5-amino-6-(5-phosphoribosylamino)uracil reductase, EC 1.1.1.193
   5-Amino-6-(5'-phosphoribosylamino)uracil + H+ + Nicotinamide adenine dinucleotide phosphate - reduced → 5-Amino-6-(5'-phosphoribitylamino)uracil + Nicotinamide adenine dinucleotide phosphate  (cytosol)
   Genes: k141_1197_47
   Rhea 17845, 17846; KEGG R03458; MetaNetX MNXR95898

32. Pyrimidine phosphatase, EC 3.1.3.-, 3.1.3.104
   5-Amino-6-(5'-phosphoribitylamino)uracil + H2O → 4-(1-D-Ribitylamino)-5-aminouracil + Phosphate  (cytosol)
   Genes: k141_449_11
   Rhea 25197, 25198; KEGG R07280; MetaNetX MNXR96145

33. Aspartate 1-decarboxylase, EC 4.1.1.11, 4.1.1.15
   L-Aspartate + H+ → Beta-Alanine + CO2  (cytosol)
   Genes: k141_52_30
   Rhea 19497, 19498; KEGG R00489; MetaNetX MNXR96077

34. Pantothenate synthase, EC 6.3.2.1
   Beta-Alanine + ATP + (R)-Pantoate → AMP + H+ + (R)-Pantothenate + Diphosphate  (cytosol)
   Genes: k141_494_78
   Rhea 10912, 10913; KEGG R02473; MetaNetX MNXR102345

35. Pantothenate kinase, EC 2.7.1.33
   ATP + (R)-Pantothenate → D-4'-Phosphopantothenate + ADP + H+  (cytosol)
   Genes: k141_71_26 or k141_871_2
   Rhea 16373, 16374; KEGG R03018; MetaNetX MNXR103050

36. Phosphopantothenate-cysteine ligase, EC 6.3.2.5
   D-4'-Phosphopantothenate + CTP + L-Cysteine → N-((R)-4-Phosphopantothenoyl)-L-cysteine + CMP + H+ + Diphosphate  (cytosol)
   Genes: k141_1266_3
   Rhea 19397, 19398; KEGG R04231; MetaNetX MNXR103119

37. Phosphopantothenoylcysteine decarboxylase, EC 4.1.1.36
   N-((R)-4-Phosphopantothenoyl)-L-cysteine + H+ → CO2 + Pantetheine 4'-phosphate  (cytosol)
   Genes: k141_1266_3 or k141_731_22
   Rhea 16793, 16794; KEGG R03269; MetaNetX MNXR103098

38. Pantetheine-phosphate adenylyltransferase, EC 2.7.7.3
   ATP + H+ + Pantetheine 4'-phosphate → Dephospho-CoA + Diphosphate  (cytosol)
   Genes: k141_620_37
   Rhea 19801, 19802; KEGG R03035; MetaNetX MNXR95892

39. Dephospho-CoA kinase, EC 2.7.1.24
   ATP + Dephospho-CoA → ADP + Coenzyme A + H+  (cytosol)
   Genes: k141_680_49
   Rhea 18245, 18246; KEGG R00130; MetaNetX MNXR97762

40. L-aspartate oxidase
   L-Aspartate + Ubiquinone-8 → H+ + Iminoaspartate + Ubiquinol-8  (cytosol)
   Genes: k141_1197_42
   Rhea 28683, 28684; MetaNetX MNXR96091

41. Quinolinate synthase, EC 2.5.1.72
   Dihydroxyacetone phosphate + Iminoaspartate → 2 H2O + Phosphate + Quinolinate  (cytosol)
   Genes: k141_1197_44
   Rhea 25888, 25889; KEGG R04292; MetaNetX MNXR103400

42. Nicotinate-nucleotide diphosphorylase (carboxylating), EC 2.4.2.19
   2 H+ + 5-Phospho-alpha-D-ribose 1-diphosphate + Quinolinate → CO2 + Nicotinate D-ribonucleotide + Diphosphate  (cytosol)
   Genes: k141_1197_43
   Rhea 12733, 12734; KEGG R03348; MetaNetX MNXR101980

43. L-aspartate oxidase
   L-Aspartate + Menaquinone 8 → H+ + Iminoaspartate + Menaquinol 8  (cytosol)
   Genes: k141_1197_42
   Rhea 29191, 29192; MetaNetX MNXR96092

44. L-aspartate oxidase, EC 1.5.99
   L-Aspartate + Fumarate → H+ + Iminoaspartate + Succinate  (cytosol)
   Genes: k141_1197_41 or k141_1197_42
   Rhea 30043, 30044; MetaNetX MNXR96093

45. L-aspartate oxidase, EC 1.4.3.16
   L-Aspartate + O2 → Hydrogen peroxide + H+ + Iminoaspartate  (cytosol)
   Genes: k141_1197_42
   Rhea 25876, 25877; KEGG R00481; MetaNetX MNXR96094

46. 4-(cytidine 5'-diphospho)-2-C-methyl-D-erythritol kinase, EC 2.7.1.148
   4-(cytidine 5'-diphospho)-2-C-methyl-D-erythritol + ATP → 2-phospho-4-(cytidine 5'-diphospho)-2-C-methyl-D-erythritol + ADP + H+  (cytosol)
   Genes: k141_766_14
   Rhea 18437, 18438; KEGG R05634; MetaNetX MNXR96558

47. 2-C-methyl-D-erythritol 2,4-cyclodiphosphate synthase, EC 4.6.1.12
   2-phospho-4-(cytidine 5'-diphospho)-2-C-methyl-D-erythritol → 2-C-methyl-D-erythritol 2,4-cyclodiphosphate + CMP  (cytosol)
   Genes: k141_1428_2
   Rhea 23864, 23865; KEGG R05637; MetaNetX MNXR101424

48. 2C-methyl-D-erythritol 2,4 cyclodiphosphate dehydratase
   2-C-methyl-D-erythritol 2,4-cyclodiphosphate + Nicotinamide adenine dinucleotide - reduced → 1-hydroxy-2-methyl-2-(E)-butenyl 4-diphosphate + H2O + Nicotinamide adenine dinucleotide  (cytosol)
   Genes: k141_296_2
   MetaNetX MNXR101448

49. 1-hydroxy-2-methyl-2-(E)-butenyl 4-diphosphate reductase (dmpp), EC 1.17.1.2
   1-hydroxy-2-methyl-2-(E)-butenyl 4-diphosphate + H+ + Nicotinamide adenine dinucleotide - reduced → Dimethylallyl diphosphate + H2O + Nicotinamide adenine dinucleotide  (cytosol)
   Genes: k141_494_77
   MetaNetX MNXR97524

50. Dimethylallyltranstransferase, EC 2.5.1.1
   Dimethylallyl diphosphate + Isopentenyl diphosphate → Geranyl diphosphate + Diphosphate  (cytosol)
   Genes: k141_239_19 or k141_533_37
   Rhea 22408, 22409; KEGG R01658; MetaNetX MNXR97512

51. Geranyltranstransferase, EC 2.5.1.10
   Geranyl diphosphate + Isopentenyl diphosphate → Farnesyl diphosphate + Diphosphate  (cytosol)
   Genes: k141_239_19 or k141_533_37 or k141_613_29
   Rhea 19361, 19362; KEGG R02003; MetaNetX MNXR99634

52. Octaprenyl pyrophosphate synthase, EC 2.5.1.90
   Farnesyl diphosphate + 5 Isopentenyl diphosphate → All-trans-Octaprenyl diphosphate + 5 Diphosphate  (cytosol)
   Genes: k141_239_19
   Rhea 27798, 27799; KEGG R09248; MetaNetX MNXR102153

53. 1,4-dihydroxy-2-naphthoate octaprenyltransferase, EC 2.5.1.74
   1,4-Dihydroxy-2-naphthoate + H+ + All-trans-Octaprenyl diphosphate → 2-Demethylmenaquinol 8 + CO2 + Diphosphate  (cytosol)
   Genes: k141_52_12
   Rhea 30099, 30100; MetaNetX MNXR97408

54. Hydroxybenzoate octaprenyltransferase, EC 2.5.1.39
   4-Hydroxybenzoate + All-trans-Octaprenyl diphosphate → 3-Octaprenyl-4-hydroxybenzoate + Diphosphate  (cytosol)
   Rhea 27782, 27783; KEGG R05615; MetaNetX MNXR100566

55. Octaprenyl-hydroxybenzoate decarboxylase, EC 4.1.1.98
   3-Octaprenyl-4-hydroxybenzoate + H+ → 2-Octaprenylphenol + CO2  (cytosol)
   Genes: k141_52_12
   Rhea 27778, 27779; KEGG R04986; MetaNetX MNXR102201

56. 2-Octaprenylphenol hydroxylase
   2-Octaprenylphenol + 0.5 O2 → 2-Octaprenyl-6-hydroxyphenol  (cytosol)
   Genes: k141_489_12
   MetaNetX MNXR102203

57. Undecaprenyl diphosphate synthase, EC 2.5.1.31
   Farnesyl diphosphate + 8 Isopentenyl diphosphate + H+ → 8 Diphosphate + Undecaprenyl diphosphate  (cytosol)
   Genes: k141_613_29 or (k141_239_19 and k141_613_29)
   MetaNetX MNXR105043

58. Isopentenyl-diphosphate D-isomerase, EC 5.3.3.2
   Isopentenyl diphosphate ⇌ Dimethylallyl diphosphate  (cytosol)
   Genes: k141_431_6
   Rhea 23284, 23285; KEGG R01123; MetaNetX MNXR100796

59. 1-hydroxy-2-methyl-2-(E)-butenyl 4-diphosphate reductase (ipdp), EC 1.17.1.2
   1-hydroxy-2-methyl-2-(E)-butenyl 4-diphosphate + H+ + Nicotinamide adenine dinucleotide - reduced → H2O + Isopentenyl diphosphate + Nicotinamide adenine dinucleotide  (cytosol)
   Genes: k141_494_77
   MetaNetX MNXR100874

60. 3,4-Dihydroxy-2-butanone-4-phosphate synthase, EC 4.1.99.12
   D-Ribulose 5-phosphate → 3,4-dihydroxy-2-butanone 4-phosphate + Formate  (cytosol)
   KEGG R07281; MetaNetX MNXR97178

61. Erythrose 4-phosphate dehydrogenase, EC 1.2.1.72
   D-Erythrose 4-phosphate + H2O + Nicotinamide adenine dinucleotide ⇌ 4-Phospho-D-erythronate + 2 H+ + Nicotinamide adenine dinucleotide - reduced  (cytosol)
   Genes: k141_138_13
   Rhea 12056, 12057; KEGG R01825; MetaNetX MNXR97842

62. GDP diphosphokinase, EC 2.7.6.5
   ATP + GDP → AMP + H+ + Guanosine 3',5'-bis(diphosphate)  (cytosol)
   Genes: k141_449_51 or k141_960_32
   Rhea 28098, 28099; MetaNetX MNXR100088

63. Guanosine-3',5'-bis(diphosphate) 3'-diphosphatase, EC 3.1.7.2
   H2O + Guanosine 3',5'-bis(diphosphate) → GDP + Diphosphate  (cytosol)
   Genes: k141_449_51 or k141_960_32
   Rhea 14253, 14254; KEGG R00336; MetaNetX MNXR103109

64. Glutathione oxidoreductase, EC 1.8.1.7
   Oxidized glutathione + H+ + Nicotinamide adenine dinucleotide phosphate - reduced ⇌ 2 Reduced glutathione + Nicotinamide adenine dinucleotide phosphate  (cytosol)
   Genes: k141_494_16 or k141_603_5
   Rhea 11740, 11741; KEGG R00115; MetaNetX MNXR100098

65. Glutathione hydralase (periplasmic), EC 3.4.19.13
   Reduced glutathione + H2O → Cys Gly + L-Glutamate  (periplasm)
   Rhea 28807, 28808; KEGG R00494; MetaNetX MNXR100136

66. GTP cyclohydrolase I, EC 3.5.4.16
   GTP + H2O → 2-Amino-4-hydroxy-6-(erythro-1,2,3-trihydroxypropyl)dihydropteridine triphosphate + Formate + H+  (cytosol)
   Rhea 17473, 17474; KEGG R00424; MetaNetX MNXR100453

67. Dihydroneopterin triphosphate pyrophosphatase, EC 3.6.1.67
   2-Amino-4-hydroxy-6-(erythro-1,2,3-trihydroxypropyl)dihydropteridine triphosphate + H2O → Dihydroneopterin monophosphate + H+ + Diphosphate  (cytosol)
   Genes: k141_1405_4 or k141_494_80 or k141_49_20 or k141_78_1
   Rhea 25302, 25303; KEGG R04638; MetaNetX MNXR97680

68. Dihydroneopterin monophosphate dephosphorylase, EC 3.6.1.-
   Dihydroneopterin monophosphate + H2O → Dihydroneopterin + Phosphate  (cytosol)
   Genes: k141_494_80 or k141_49_20 or k141_78_1
   Rhea 25306, 25307; KEGG R04621; MetaNetX MNXR126238

69. GTP diphosphokinase, EC 2.7.6.5
   ATP + GTP → AMP + Guanosine 3'-diphosphate 5'-triphosphate + H+  (cytosol)
   Genes: k141_449_51 or k141_960_32
   Rhea 22088, 22089; KEGG R00429; MetaNetX MNXR100457

70. Guanosine 3'-diphosphate 5'-triphosphate 3'-diphosphatase, EC 3.1.7.2
   Guanosine 3'-diphosphate 5'-triphosphate + H2O → GTP + Diphosphate  (cytosol)
   Genes: k141_960_32
   Rhea 33055, 33056; MetaNetX MNXR100094

71. Hydroxymethylpyrimidine kinase (ATP), EC 2.7.1.49
   4-Amino-5-hydroxymethyl-2-methylpyrimidine + ATP → 4-Amino-2-methyl-5-phosphomethylpyrimidine + ADP + H+  (cytosol)
   Genes: k141_494_136 or k141_96_3
   MetaNetX MNXR143164

72. Phosphomethylpyrimidine kinase, EC 2.7.4.7
   4-Amino-2-methyl-5-phosphomethylpyrimidine + ATP → 2-Methyl-4-amino-5-hydroxymethylpyrimidine diphosphate + ADP  (cytosol)
   Genes: k141_138_24 or k141_494_136 or k141_96_3
   MetaNetX MNXR143305

73. 2-Methyl-4-amino-5-hydroxymethylpyrimidine diphosphatase
   2-Methyl-4-amino-5-hydroxymethylpyrimidine diphosphate + H2O → 4-Amino-2-methyl-5-phosphomethylpyrimidine + H+ + Phosphate  (cytosol)
   Genes: k141_411_2 or k141_420_3
   MetaNetX MNXR142616

74. Isochorismate synthase, EC 5.4.4.2
   Chorismate ⇌ Isochorismate  (cytosol)
   Rhea 18985, 18986; KEGG R01717; MetaNetX MNXR100784

75. Isochorismatase, EC 3.3.2.1
   H2O + Isochorismate → 2,3-Dihydro-2,3-dihydroxybenzoate + Pyruvate  (cytosol)
   Rhea 11112, 11113; KEGG R03037; MetaNetX MNXR100785

76. 2,3-dihydro-2,3-dihydroxybenzoate dehydrogenase, EC 1.3.1.28
   2,3-Dihydro-2,3-dihydroxybenzoate + Nicotinamide adenine dinucleotide ⇌ 2,3-Dihydroxybenzoate + H+ + Nicotinamide adenine dinucleotide - reduced  (cytosol)
   Genes: k141_1437_67 or k141_616_44
   Rhea 23824, 23825; KEGG R01505; MetaNetX MNXR97368

77. Lipoate-ATP adenylate transferase, EC 2.7.7.63, 6.3.1.20
   ATP + Lipoate + H+ → Lipoyl-AMP + Diphosphate  (cytosol)
   Genes: k141_494_55
   Rhea 12913, 12914; KEGG R07770; MetaNetX MNXR101081

78. Lipoyl-adenylate protein ligase
   Lipoyl-AMP → AMP + Lipoate (protein bound)  (cytosol)
   Genes: k141_494_55 or k141_533_13
   MetaNetX MNXR101080

79. L threonine kinase, EC 2.7.1.177
   ATP + L-Threonine → ADP + H+ + L-Threonine O-3-phosphate  (cytosol)
   Genes: k141_766_34
   Rhea 33707, 33708; KEGG R06531; MetaNetX MNXR101251

80. L threonine phosphate decarboxylase, EC 4.1.1.81
   H+ + L-Threonine O-3-phosphate → D-1-Aminopropan-2-ol O-phosphate + CO2  (cytosol)
   Genes: k141_1066_10 or k141_205_50
   Rhea 11492, 11493; KEGG R06530; MetaNetX MNXR104843

81. 3-methyl-2-oxobutanoate hydroxymethyltransferase, EC 2.1.2.11
   3-Methyl-2-oxobutanoate + H2O + 5,10-Methylenetetrahydrofolate → 2-Dehydropantoate + 5,6,7,8-Tetrahydrofolate  (cytosol)
   Rhea 11824, 11825; KEGG R01226; MetaNetX MNXR101702

82. 2-dehydropantoate 2-reductase, EC 1.1.1.169
   2-Dehydropantoate + H+ + Nicotinamide adenine dinucleotide phosphate - reduced → Nicotinamide adenine dinucleotide phosphate + (R)-Pantoate  (cytosol)
   Genes: k141_718_2 or k141_752_2
   Rhea 16233, 16234; KEGG R02472; MetaNetX MNXR97779

83. NAD diphosphatase, EC 3.6.1.22, 3.6.1.9
   H2O + Nicotinamide adenine dinucleotide → AMP + 2 H+ + NMN  (cytosol)
   Genes: k141_432_21
   Rhea 11800, 11801; KEGG R00103; MetaNetX MNXR101861

84. Nicotinamide-nucleotide adenylyltransferase, EC 2.7.7.1, 2.7.7.18
   ATP + H+ + NMN → Nicotinamide adenine dinucleotide + Diphosphate  (cytosol)
   Genes: k141_1331_2 or k141_616_31
   Rhea 21360, 21361; KEGG R00137; MetaNetX MNXR95841

85. NMN nucleosidase, EC 3.2.2.14
   H2O + NMN → H+ + Nicotinamide + Alpha-D-Ribose 5-phosphate  (cytosol)
   Genes: k141_138_4
   MetaNetX MNXR101971

86. Nicotinamidase, EC 3.5.1.19
   H2O + Nicotinamide → Nicotinate + Ammonium  (cytosol)
   Genes: k141_1405_1 or k141_449_54
   Rhea 14545, 14546; KEGG R01268; MetaNetX MNXR101977

87. Nicotinic acid mononucleotide pyrophosphorylase, EC 6.3.4.21
   ATP + H2O + Nicotinate + 5-Phospho-alpha-D-ribose 1-diphosphate → ADP + Nicotinate D-ribonucleotide + Phosphate + Diphosphate  (cytosol)
   Genes: k141_78_9
   Rhea 36163, 36164; KEGG R01724; MetaNetX MNXR101909

88. PDBL_4
   Dihydroxyacetone phosphate + L-Glutamine + Alpha-D-Ribose 5-phosphate → L-Glutamate + 3 H2O + H+ + Phosphate + Pyridoxal 5'-phosphate  (cytosol)
   Genes: k141_95_3

89. NAD kinase, EC 2.7.1.23
   ATP + Nicotinamide adenine dinucleotide → ADP + H+ + Nicotinamide adenine dinucleotide phosphate  (cytosol)
   Genes: k141_406_2 or k141_449_50
   Rhea 18629, 18630; KEGG R00104; MetaNetX MNXR101882

90. NAD nucleosidase, EC 3.2.2.5, 3.2.2.6, 3.5.1.-
   H2O + Nicotinamide adenine dinucleotide → ADPribose + H+ + Nicotinamide  (cytosol)
   Rhea 16301, 16302; KEGG R00102; MetaNetX MNXR101888

91. NAD synthase (nh3), EC 6.3.1.5, 6.3.5.1
   ATP + Deamino-NAD+ + Ammonium → AMP + H+ + Nicotinamide adenine dinucleotide + Diphosphate  (cytosol)
   Genes: k141_65_1 or k141_78_10
   Rhea 21188, 21189; KEGG R00189; MetaNetX MNXR101897

92. PDBL_3
   Dihydroxyacetone phosphate + L-Glutamine + D-Ribulose 5-phosphate → L-Glutamate + 3 H2O + H+ + Phosphate + Pyridoxal 5'-phosphate  (cytosol)
   Genes: k141_95_3

93. PNCDC, EC 4.1.1.30
   H+ + N-Pantothenoylcysteine → CO2 + Pantetheine  (cytosol)
   Genes: k141_71_26
   Rhea 15077, 15078; KEGG R02972; MetaNetX MNXR103047

94. Riboflavin synthase, EC 2.5.1.9
   2 6,7-Dimethyl-8-(1-D-ribityl)lumazine → 4-(1-D-Ribitylamino)-5-aminouracil + Riboflavin C17H20N4O6  (cytosol)
   Rhea 20772, 20773; KEGG R00066; MetaNetX MNXR103430

95. Flavin reductase, EC 1.5.1.30, 1.5.1.41
   H+ + Nicotinamide adenine dinucleotide phosphate - reduced + Riboflavin C17H20N4O6 → Nicotinamide adenine dinucleotide phosphate + Reduced riboflavin  (cytosol)
   Genes: k141_366_3
   Rhea 19377, 19378; KEGG R05707; MetaNetX MNXR99601

96. Riboflavin kinase, EC 2.7.1.26
   ATP + Riboflavin C17H20N4O6 → ADP + FMN C17H19N4O9P + H+  (cytosol)
   Genes: k141_258_3 or k141_613_17
   Rhea 14357, 14358; KEGG R00549; MetaNetX MNXR103429

97. FMN adenylyltransferase, EC 2.7.7.2
   ATP + FMN C17H19N4O9P + H+ → Flavin adenine dinucleotide oxidized + Diphosphate  (cytosol)
   Genes: k141_258_3 or k141_613_17
   Rhea 17237, 17238; KEGG R00161; MetaNetX MNXR95501

98. FMN reductase, EC 1.5.1.-, 1.5.1.36, 1.5.1.39, 1.5.1.41, 1.5.1.42
   FMN C17H19N4O9P + H+ + Nicotinamide adenine dinucleotide - reduced → Reduced FMN + Nicotinamide adenine dinucleotide  (cytosol)
   Genes: k141_634_9
   Rhea 21620, 21621; KEGG R05705; MetaNetX MNXR99607

99. O-succinylbenzoate-CoA synthase, EC 4.2.1.113
   2-Succinyl-6-hydroxy-2,4-cyclohexadiene-1-carboxylate → H2O + O-Succinylbenzoate  (cytosol)
   Rhea 10196, 10197; KEGG R04031; MetaNetX MNXR108605

100. O-succinylbenzoate-CoA ligase, EC 6.2.1.26
   ATP + Coenzyme A + O-Succinylbenzoate → AMP + Diphosphate + O-Succinylbenzoyl-CoA  (cytosol)
   Genes: k141_533_6
   Rhea 17009, 17010; KEGG R04030; MetaNetX MNXR104612

101. Naphthoate synthase, EC 4.1.3.36
   O-Succinylbenzoyl-CoA → Coenzyme A + 1,4-Dihydroxy-2-naphthoate  (cytosol)
   Rhea 15525, 15526; KEGG R04150; MetaNetX MNXR102012

102. Thiamin pyrophosphatase, EC 3.6.1.-, 3.6.1.15
   H2O + Thiamine diphosphate → H+ + Phosphate + Thiamin monophosphate  (cytosol)
   Genes: k141_1197_50 or k141_294_13
   Rhea 27998, 27999; KEGG R00615; MetaNetX MNXR104756

103. Pyridoxine 5'-phosphate oxidase, EC 1.4.3.5
   O2 + Pyridoxine 5'-phosphate → Hydrogen peroxide + Pyridoxal 5'-phosphate  (cytosol)
   Genes: k141_588_9
   Rhea 15149, 15150; KEGG R00278; MetaNetX MNXR102438

104. Pyridoxine 5-phosphate phosphatase, EC 3.1.3.74
   H2O + Pyridoxine 5'-phosphate → Phosphate + Pyridoxine  (cytosol)
   Genes: k141_1197_50 or k141_664_3 or k141_731_5
   Rhea 25112, 25113; KEGG R01911; MetaNetX MNXR102440

105. Pyridoxine kinase, EC 2.7.1.35
   ATP + Pyridoxine → ADP + H+ + Pyridoxine 5'-phosphate  (cytosol)
   Genes: k141_494_136
   Rhea 25108, 25109; KEGG R01909; MetaNetX MNXR103362